Pantothenate and CoA biosynthesis in an organism or community that the file does not name
Subsystem of Oliveira2022 - GSM Model of the Xylella fastidiosa’s_iMS508 (dfasasfa/Xyllela-ecModel-from-GECKO), a genome-scale metabolic model of an organism or community that the file does not name. It holds 16 reactions and 13 genes.

1. (R)-2,3-Dihydroxy-3-methylbutanoate=>3-Methyl-2-oxobutanoicacid+H2O (R04441__cytop), EC 4.2.1.9
   (R)-2,3-Dihydroxy-3-methylbutanoate → H2O + 3-Methyl-2-oxobutanoic acid  (cytoplasm)
   Genes: B9J09_RS00410

2. 5,10-Methylenetetrahydrofolate+3-Methyl-2-oxobutanoicacid+H2O<=>Tetrahydrofolate+2-Dehydropantoate (R01226__cytop), EC 2.1.2.11
   5,10-Methylenetetrahydrofolate + H2O + 3-Methyl-2-oxobutanoic acid ⇌ Tetrahydrofolate + 2-Dehydropantoate  (cytoplasm)
   Genes: panB

3. (R)-Pantoate+NADP+<=>2-Dehydropantoate+NADPH+H+ (R02472__cytop), EC 1.1.1.169
   NADP+ + (R)-Pantoate ⇌ NADPH + 2-Dehydropantoate + H+  (cytoplasm)

4. L-Valine+2-Oxoglutarate<=>3-Methyl-2-oxobutanoicacid+L-Glutamate (R01214__cytop), EC 2.6.1.42, 2.6.1.6
   L-Valine + 2-Oxoglutarate ⇌ L-Glutamate + 3-Methyl-2-oxobutanoic acid  (cytoplasm)
   Genes: B9J09_RS04695

5. ATP+N-((R)-Pantothenoyl)-L-cysteine=>ADP+(R)-4'-Phosphopantothenoyl-L-cysteine (R04391__cytop), EC 2.7.1.33
   ATP + N-((R)-Pantothenoyl)-L-cysteine → ADP + (R)-4\'-Phosphopantothenoyl-L-cysteine  (cytoplasm)
   Genes: B9J09_RS06205

6. (R)-4'-Phosphopantothenoyl-L-cysteine=>Pantetheine4'-phosphate+CO2 (R03269__cytop), EC 4.1.1.36
   (R)-4\'-Phosphopantothenoyl-L-cysteine → CO2 + Pantetheine 4\'-phosphate  (cytoplasm)
   Genes: B9J09_RS00640

7. ATP+Pantetheine4'-phosphate<=>Diphosphate+Dephospho-CoA (R03035__cytop), EC 2.7.7.3
   ATP + Pantetheine 4\'-phosphate ⇌ Diphosphate + Dephospho-CoA  (cytoplasm)
   Genes: coaD

8. Dephospho-CoA+H2O=>Pantetheine4'-phosphate+AMP (R03036__cytop), EC 3.6.1.9
   Dephospho-CoA + H2O → AMP + Pantetheine 4\'-phosphate  (cytoplasm)
   Genes: B9J09_RS09080

9. ATP+Dephospho-CoA=>ADP+CoA (R00130__cytop), EC 2.7.1.24
   Dephospho-CoA + ATP → ADP + CoA  (cytoplasm)
   Genes: B9J09_RS10805

10. ATP+Pantetheine=>ADP+Pantetheine4'-phosphate (R02971__cytop), EC 2.7.1.34, 2.7.1.33
   Pantetheine + ATP → ADP + Pantetheine 4\'-phosphate  (cytoplasm)
   Genes: B9J09_RS06205

11. L-Aspartate=>beta-Alanine+CO2 (R00489__cytop), EC 4.1.1.15, 4.1.1.11
   L-Aspartate → beta-Alanine + CO2  (cytoplasm)
   Genes: panD

12. ATP+(R)-Pantoate+beta-Alanine=>AMP+Diphosphate+Pantothenate (R02473__cytop), EC 6.3.2.1
   beta-Alanine + (R)-Pantoate + ATP → Diphosphate + Pantothenate + AMP  (cytoplasm)
   Genes: B9J09_RS01015

13. ATP+Pantothenate=>ADP+D-4'-Phosphopantothenate (R03018__cytop), EC 2.7.1.33
   Pantothenate + ATP → ADP + D-4\'-Phosphopantothenate  (cytoplasm)
   Genes: B9J09_RS06205

14. CTP+D-4'-Phosphopantothenate+L-Cysteine=>CMP+Diphosphate+(R)-4'-Phosphopantothenoyl-L-cysteine (R04231__cytop), EC 6.3.2.5
   L-Cysteine + CTP + D-4\'-Phosphopantothenate → Diphosphate + CMP + (R)-4\'-Phosphopantothenoyl-L-cysteine  (cytoplasm)
   Genes: B9J09_RS00640

15. (R)-2,3-Dihydroxy-3-methylbutanoate+NADP+<=>(S)-2-Acetolactate+NADPH+H+ (R04439__cytop), EC 1.1.1.86, 1.1.1.383
   NADP+ + (R)-2,3-Dihydroxy-3-methylbutanoate ⇌ NADPH + (S)-2-Acetolactate + H+  (cytoplasm)
   Genes: ilvC

16. 2Pyruvate=>(S)-2-Acetolactate+CO2 (R00226__cytop), EC 2.2.1.6
   2 Pyruvate → (S)-2-Acetolactate + CO2  (cytoplasm)
   Genes: B9J09_RS06070 and B9J09_RS06065

Genes: coaD, panB, B9J09_RS00410, B9J09_RS06205, B9J09_RS01015, panD, B9J09_RS00640, B9J09_RS09080, ilvC, B9J09_RS04695, B9J09_RS06070, B9J09_RS06065, B9J09_RS10805